Reactions with no subsystem in Escherichia coli str. K-12 substr. MG1655 (part 6 of 30)
Subsystem of iML1515_TFA (SchubertP/DeleteriousGenes), a genome-scale metabolic model of Escherichia coli str. K-12 substr. MG1655. It holds 5510 reactions and 2 genes.

164. forward use variable for ORPT (V_FU_ORPT)
   1000 flux forward coupling for R_ORPT → 1000 ∆rG' forward coupling for R_ORPT + simultaneous use for R_ORPT  (cytosol)

165. forward use variable for RBFSa (V_FU_RBFSa)
   1000 flux forward coupling for R_RBFSa → 1000 ∆rG' forward coupling for R_RBFSa  (cytosol)

166. transformed Gibbs energy of reaction for RBFSa (V_DRG_RBFSa)
   ∆rG' for R_RBFSa ⇌ ∆rG' forward coupling for R_RBFSa  (cytosol)

167. forward use variable for ACHBS (V_FU_ACHBS)
   1000 flux forward coupling for R_ACHBS → 1000 ∆rG' forward coupling for R_ACHBS  (cytosol)

168. transformed Gibbs energy of reaction for ACHBS (V_DRG_ACHBS)
   ∆rG' for R_ACHBS ⇌ ∆rG' forward coupling for R_ACHBS  (cytosol)

169. forward use variable for PFK_3 (V_FU_PFK_3)
   1000 flux forward coupling for R_PFK_3 → 1000 ∆rG' forward coupling for R_PFK_3  (cytosol)

170. transformed Gibbs energy of reaction for PFK_3 (V_DRG_PFK_3)
   ∆rG' for R_PFK_3 ⇌ ∆rG' forward coupling for R_PFK_3  (cytosol)

171. forward use variable for DHAD2 (V_FU_DHAD2)
   1000 flux forward coupling for R_DHAD2 → 1000 ∆rG' forward coupling for R_DHAD2  (cytosol)

172. transformed Gibbs energy of reaction for DHAD2 (V_DRG_DHAD2)
   ∆rG' for R_DHAD2 ⇌ ∆rG' forward coupling for R_DHAD2  (cytosol)

173. forward use variable for ACLS (V_FU_ACLS)
   1000 flux forward coupling for R_ACLS → 1000 ∆rG' forward coupling for R_ACLS  (cytosol)

174. transformed Gibbs energy of reaction for ACLS (V_DRG_ACLS)
   ∆rG' for R_ACLS ⇌ ∆rG' forward coupling for R_ACLS  (cytosol)

175. forward use variable for TRPS2 (V_FU_TRPS2)
   1000 flux forward coupling for R_TRPS2 → 1000 ∆rG' forward coupling for R_TRPS2  (cytosol)

176. transformed Gibbs energy of reaction for TRPS2 (V_DRG_TRPS2)
   ∆rG' for R_TRPS2 ⇌ ∆rG' forward coupling for R_TRPS2  (cytosol)

177. reverse use variable for PSCVT (V_RU_PSCVT)
   1000 flux reverse coupling for R_PSCVT → 1000 ∆rG' reverse coupling for R_PSCVT + simultaneous use for R_PSCVT  (cytosol)

178. transformed Gibbs energy of reaction for PSCVT (V_DRG_PSCVT)
   ∆rG' for R_PSCVT + ∆rG' reverse coupling for R_PSCVT ⇌ ∆rG' forward coupling for R_PSCVT  (cytosol)

179. forward use variable for PSCVT (V_FU_PSCVT)
   1000 flux forward coupling for R_PSCVT → 1000 ∆rG' forward coupling for R_PSCVT + simultaneous use for R_PSCVT  (cytosol)

180. forward use variable for G3PD5 (V_FU_G3PD5)
   1000 flux forward coupling for R_G3PD5 → 1000 ∆rG' forward coupling for R_G3PD5  (cytosol)

181. transformed Gibbs energy of reaction for G3PD5 (V_DRG_G3PD5)
   ∆rG' for R_G3PD5 ⇌ ∆rG' forward coupling for R_G3PD5  (cytosol)

182. forward use variable for G1PP (V_FU_G1PP)
   1000 flux forward coupling for R_G1PP → 1000 ∆rG' forward coupling for R_G1PP  (cytosol)

183. transformed Gibbs energy of reaction for G1PP (V_DRG_G1PP)
   ∆rG' for R_G1PP ⇌ ∆rG' forward coupling for R_G1PP  (cytosol)

184. forward use variable for PFL (V_FU_PFL)
   1000 flux forward coupling for R_PFL → 1000 ∆rG' forward coupling for R_PFL  (cytosol)

185. transformed Gibbs energy of reaction for PFL (V_DRG_PFL)
   ∆rG' for R_PFL ⇌ ∆rG' forward coupling for R_PFL  (cytosol)

186. forward use variable for ANS (V_FU_ANS)
   1000 flux forward coupling for R_ANS → 1000 ∆rG' forward coupling for R_ANS  (cytosol)

187. transformed Gibbs energy of reaction for ANS (V_DRG_ANS)
   ∆rG' for R_ANS ⇌ ∆rG' forward coupling for R_ANS  (cytosol)

188. forward use variable for FRD2 (V_FU_FRD2)
   1000 flux forward coupling for R_FRD2 → 1000 ∆rG' forward coupling for R_FRD2  (cytosol)

189. transformed Gibbs energy of reaction for FRD2 (V_DRG_FRD2)
   ∆rG' for R_FRD2 ⇌ ∆rG' forward coupling for R_FRD2  (cytosol)

190. forward use variable for FRD3 (V_FU_FRD3)
   1000 flux forward coupling for R_FRD3 → 1000 ∆rG' forward coupling for R_FRD3  (cytosol)

191. transformed Gibbs energy of reaction for FRD3 (V_DRG_FRD3)
   ∆rG' for R_FRD3 ⇌ ∆rG' forward coupling for R_FRD3  (cytosol)

192. forward use variable for ANPRT (V_FU_ANPRT)
   1000 flux forward coupling for R_ANPRT → 1000 ∆rG' forward coupling for R_ANPRT  (cytosol)

193. transformed Gibbs energy of reaction for ANPRT (V_DRG_ANPRT)
   ∆rG' for R_ANPRT ⇌ ∆rG' forward coupling for R_ANPRT  (cytosol)

194. forward use variable for POX (V_FU_POX)
   1000 flux forward coupling for R_POX → 1000 ∆rG' forward coupling for R_POX  (cytosol)

195. transformed Gibbs energy of reaction for POX (V_DRG_POX)
   ∆rG' for R_POX ⇌ ∆rG' forward coupling for R_POX  (cytosol)

196. forward use variable for CHORM (V_FU_CHORM)
   1000 flux forward coupling for R_CHORM → 1000 ∆rG' forward coupling for R_CHORM  (cytosol)

197. transformed Gibbs energy of reaction for CHORM (V_DRG_CHORM)
   ∆rG' for R_CHORM ⇌ ∆rG' forward coupling for R_CHORM  (cytosol)

198. reverse use variable for PTAr (V_RU_PTAr)
   1000 flux reverse coupling for R_PTAr → 1000 ∆rG' reverse coupling for R_PTAr + simultaneous use for R_PTAr  (cytosol)

199. transformed Gibbs energy of reaction for PTAr (V_DRG_PTAr)
   ∆rG' for R_PTAr + ∆rG' reverse coupling for R_PTAr ⇌ ∆rG' forward coupling for R_PTAr  (cytosol)

200. forward use variable for PTAr (V_FU_PTAr)
   1000 flux forward coupling for R_PTAr → 1000 ∆rG' forward coupling for R_PTAr + simultaneous use for R_PTAr  (cytosol)

201. forward use variable for CHORS (V_FU_CHORS)
   1000 flux forward coupling for R_CHORS → 1000 ∆rG' forward coupling for R_CHORS  (cytosol)

202. transformed Gibbs energy of reaction for CHORS (V_DRG_CHORS)
   ∆rG' for R_CHORS ⇌ ∆rG' forward coupling for R_CHORS  (cytosol)

203. forward use variable for IGPS (V_FU_IGPS)
   1000 flux forward coupling for R_IGPS → 1000 ∆rG' forward coupling for R_IGPS  (cytosol)

204. transformed Gibbs energy of reaction for IGPS (V_DRG_IGPS)
   ∆rG' for R_IGPS ⇌ ∆rG' forward coupling for R_IGPS  (cytosol)

205. reverse use variable for ACKr (V_RU_ACKr)
   1000 flux reverse coupling for R_ACKr → 1000 ∆rG' reverse coupling for R_ACKr + simultaneous use for R_ACKr  (cytosol)

206. transformed Gibbs energy of reaction for ACKr (V_DRG_ACKr)
   ∆rG' for R_ACKr + ∆rG' reverse coupling for R_ACKr ⇌ ∆rG' forward coupling for R_ACKr  (cytosol)

207. forward use variable for ACKr (V_FU_ACKr)
   1000 flux forward coupling for R_ACKr → 1000 ∆rG' forward coupling for R_ACKr + simultaneous use for R_ACKr  (cytosol)

208. forward use variable for LEUTAi (V_FU_LEUTAi)
   1000 flux forward coupling for R_LEUTAi → 1000 ∆rG' forward coupling for R_LEUTAi  (cytosol)

209. transformed Gibbs energy of reaction for LEUTAi (V_DRG_LEUTAi)
   ∆rG' for R_LEUTAi ⇌ ∆rG' forward coupling for R_LEUTAi  (cytosol)

210. forward use variable for DMATT (V_FU_DMATT)
   1000 flux forward coupling for R_DMATT → 1000 ∆rG' forward coupling for R_DMATT  (cytosol)

211. transformed Gibbs energy of reaction for DMATT (V_DRG_DMATT)
   ∆rG' for R_DMATT ⇌ ∆rG' forward coupling for R_DMATT  (cytosol)

212. forward use variable for GRTT (V_FU_GRTT)
   1000 flux forward coupling for R_GRTT → 1000 ∆rG' forward coupling for R_GRTT  (cytosol)

213. transformed Gibbs energy of reaction for GRTT (V_DRG_GRTT)
   ∆rG' for R_GRTT ⇌ ∆rG' forward coupling for R_GRTT  (cytosol)

214. reverse use variable for TMDPP (V_RU_TMDPP)
   1000 flux reverse coupling for R_TMDPP → 1000 ∆rG' reverse coupling for R_TMDPP + simultaneous use for R_TMDPP  (cytosol)

215. transformed Gibbs energy of reaction for TMDPP (V_DRG_TMDPP)
   ∆rG' for R_TMDPP + ∆rG' reverse coupling for R_TMDPP ⇌ ∆rG' forward coupling for R_TMDPP  (cytosol)

216. forward use variable for TMDPP (V_FU_TMDPP)
   1000 flux forward coupling for R_TMDPP → 1000 ∆rG' forward coupling for R_TMDPP + simultaneous use for R_TMDPP  (cytosol)

217. forward use variable for MOAT (V_FU_MOAT)
   1000 flux forward coupling for R_MOAT → 1000 ∆rG' forward coupling for R_MOAT  (cytosol)

218. transformed Gibbs energy of reaction for MOAT (V_DRG_MOAT)
   ∆rG' for R_MOAT ⇌ ∆rG' forward coupling for R_MOAT  (cytosol)

219. forward use variable for UDCPDPS (V_FU_UDCPDPS)
   1000 flux forward coupling for R_UDCPDPS → 1000 ∆rG' forward coupling for R_UDCPDPS  (cytosol)

220. transformed Gibbs energy of reaction for UDCPDPS (V_DRG_UDCPDPS)
   ∆rG' for R_UDCPDPS ⇌ ∆rG' forward coupling for R_UDCPDPS  (cytosol)

221. reverse use variable for ECOAH6 (V_RU_ECOAH6)
   1000 flux reverse coupling for R_ECOAH6 → 1000 ∆rG' reverse coupling for R_ECOAH6 + simultaneous use for R_ECOAH6  (cytosol)

222. transformed Gibbs energy of reaction for ECOAH6 (V_DRG_ECOAH6)
   ∆rG' for R_ECOAH6 + ∆rG' reverse coupling for R_ECOAH6 ⇌ ∆rG' forward coupling for R_ECOAH6  (cytosol)

223. forward use variable for ECOAH6 (V_FU_ECOAH6)
   1000 flux forward coupling for R_ECOAH6 → 1000 ∆rG' forward coupling for R_ECOAH6 + simultaneous use for R_ECOAH6  (cytosol)

224. forward use variable for USHD (V_FU_USHD)
   1000 flux forward coupling for R_USHD → 1000 ∆rG' forward coupling for R_USHD  (cytosol)

225. transformed Gibbs energy of reaction for USHD (V_DRG_USHD)
   ∆rG' for R_USHD ⇌ ∆rG' forward coupling for R_USHD  (cytosol)

226. reverse use variable for ENO (V_RU_ENO)
   1000 flux reverse coupling for R_ENO → 1000 ∆rG' reverse coupling for R_ENO + simultaneous use for R_ENO  (cytosol)

227. transformed Gibbs energy of reaction for ENO (V_DRG_ENO)
   ∆rG' for R_ENO + ∆rG' reverse coupling for R_ENO ⇌ ∆rG' forward coupling for R_ENO  (cytosol)

228. forward use variable for ENO (V_FU_ENO)
   1000 flux forward coupling for R_ENO → 1000 ∆rG' forward coupling for R_ENO + simultaneous use for R_ENO  (cytosol)

229. reverse use variable for FBA (V_RU_FBA)
   1000 flux reverse coupling for R_FBA → 1000 ∆rG' reverse coupling for R_FBA + simultaneous use for R_FBA  (cytosol)

230. transformed Gibbs energy of reaction for FBA (V_DRG_FBA)
   ∆rG' for R_FBA + ∆rG' reverse coupling for R_FBA ⇌ ∆rG' forward coupling for R_FBA  (cytosol)

231. forward use variable for FBA (V_FU_FBA)
   1000 flux forward coupling for R_FBA → 1000 ∆rG' forward coupling for R_FBA + simultaneous use for R_FBA  (cytosol)

232. reverse use variable for HCO3E (V_RU_HCO3E)
   1000 flux reverse coupling for R_HCO3E → 1000 ∆rG' reverse coupling for R_HCO3E + simultaneous use for R_HCO3E  (cytosol)

233. transformed Gibbs energy of reaction for HCO3E (V_DRG_HCO3E)
   ∆rG' for R_HCO3E + ∆rG' reverse coupling for R_HCO3E ⇌ ∆rG' forward coupling for R_HCO3E  (cytosol)

234. forward use variable for HCO3E (V_FU_HCO3E)
   1000 flux forward coupling for R_HCO3E → 1000 ∆rG' forward coupling for R_HCO3E + simultaneous use for R_HCO3E  (cytosol)

235. forward use variable for MGSA (V_FU_MGSA)
   1000 flux forward coupling for R_MGSA → 1000 ∆rG' forward coupling for R_MGSA  (cytosol)

236. transformed Gibbs energy of reaction for MGSA (V_DRG_MGSA)
   ∆rG' for R_MGSA ⇌ ∆rG' forward coupling for R_MGSA  (cytosol)

237. reverse use variable for IMPC (V_RU_IMPC)
   1000 flux reverse coupling for R_IMPC → 1000 ∆rG' reverse coupling for R_IMPC + simultaneous use for R_IMPC  (cytosol)

238. transformed Gibbs energy of reaction for IMPC (V_DRG_IMPC)
   ∆rG' for R_IMPC + ∆rG' reverse coupling for R_IMPC ⇌ ∆rG' forward coupling for R_IMPC  (cytosol)

239. forward use variable for IMPC (V_FU_IMPC)
   1000 flux forward coupling for R_IMPC → 1000 ∆rG' forward coupling for R_IMPC + simultaneous use for R_IMPC  (cytosol)

240. forward use variable for IMPD (V_FU_IMPD)
   1000 flux forward coupling for R_IMPD → 1000 ∆rG' forward coupling for R_IMPD  (cytosol)

241. transformed Gibbs energy of reaction for IMPD (V_DRG_IMPD)
   ∆rG' for R_IMPD ⇌ ∆rG' forward coupling for R_IMPD  (cytosol)

242. forward use variable for PPS (V_FU_PPS)
   1000 flux forward coupling for R_PPS → 1000 ∆rG' forward coupling for R_PPS  (cytosol)

243. transformed Gibbs energy of reaction for PPS (V_DRG_PPS)
   ∆rG' for R_PPS ⇌ ∆rG' forward coupling for R_PPS  (cytosol)

244. reverse use variable for ECOAH4 (V_RU_ECOAH4)
   1000 flux reverse coupling for R_ECOAH4 → 1000 ∆rG' reverse coupling for R_ECOAH4 + simultaneous use for R_ECOAH4  (cytosol)

245. transformed Gibbs energy of reaction for ECOAH4 (V_DRG_ECOAH4)
   ∆rG' for R_ECOAH4 + ∆rG' reverse coupling for R_ECOAH4 ⇌ ∆rG' forward coupling for R_ECOAH4  (cytosol)

246. forward use variable for ECOAH4 (V_FU_ECOAH4)
   1000 flux forward coupling for R_ECOAH4 → 1000 ∆rG' forward coupling for R_ECOAH4 + simultaneous use for R_ECOAH4  (cytosol)

247. forward use variable for LPADSS (V_FU_LPADSS)
   1000 flux forward coupling for R_LPADSS → 1000 ∆rG' forward coupling for R_LPADSS  (cytosol)

248. transformed Gibbs energy of reaction for LPADSS (V_DRG_LPADSS)
   ∆rG' for R_LPADSS ⇌ ∆rG' forward coupling for R_LPADSS  (cytosol)

249. forward use variable for TDSK (V_FU_TDSK)
   1000 flux forward coupling for R_TDSK → 1000 ∆rG' forward coupling for R_TDSK  (cytosol)

250. transformed Gibbs energy of reaction for TDSK (V_DRG_TDSK)
   ∆rG' for R_TDSK ⇌ ∆rG' forward coupling for R_TDSK  (cytosol)

251. reverse use variable for PGI (V_RU_PGI)
   1000 flux reverse coupling for R_PGI → 1000 ∆rG' reverse coupling for R_PGI + simultaneous use for R_PGI  (cytosol)

252. transformed Gibbs energy of reaction for PGI (V_DRG_PGI)
   ∆rG' for R_PGI + ∆rG' reverse coupling for R_PGI ⇌ ∆rG' forward coupling for R_PGI  (cytosol)

253. forward use variable for PGI (V_FU_PGI)
   1000 flux forward coupling for R_PGI → 1000 ∆rG' forward coupling for R_PGI + simultaneous use for R_PGI  (cytosol)

254. forward use variable for TMPPP (V_FU_TMPPP)
   1000 flux forward coupling for R_TMPPP → 1000 ∆rG' forward coupling for R_TMPPP  (cytosol)

255. transformed Gibbs energy of reaction for TMPPP (V_DRG_TMPPP)
   ∆rG' for R_TMPPP ⇌ ∆rG' forward coupling for R_TMPPP  (cytosol)

256. reverse use variable for PGK (V_RU_PGK)
   1000 flux reverse coupling for R_PGK → 1000 ∆rG' reverse coupling for R_PGK + simultaneous use for R_PGK  (cytosol)

257. transformed Gibbs energy of reaction for PGK (V_DRG_PGK)
   ∆rG' for R_PGK + ∆rG' reverse coupling for R_PGK ⇌ ∆rG' forward coupling for R_PGK  (cytosol)

258. forward use variable for PGK (V_FU_PGK)
   1000 flux forward coupling for R_PGK → 1000 ∆rG' forward coupling for R_PGK + simultaneous use for R_PGK  (cytosol)

259. forward use variable for EDA (V_FU_EDA)
   1000 flux forward coupling for R_EDA → 1000 ∆rG' forward coupling for R_EDA  (cytosol)

260. transformed Gibbs energy of reaction for EDA (V_DRG_EDA)
   ∆rG' for R_EDA ⇌ ∆rG' forward coupling for R_EDA  (cytosol)

261. forward use variable for NTPP1 (V_FU_NTPP1)
   1000 flux forward coupling for R_NTPP1 → 1000 ∆rG' forward coupling for R_NTPP1  (cytosol)

262. transformed Gibbs energy of reaction for NTPP1 (V_DRG_NTPP1)
   ∆rG' for R_NTPP1 ⇌ ∆rG' forward coupling for R_NTPP1  (cytosol)

263. forward use variable for URIK1 (V_FU_URIK1)
   1000 flux forward coupling for R_URIK1 → 1000 ∆rG' forward coupling for R_URIK1  (cytosol)

264. transformed Gibbs energy of reaction for URIK1 (V_DRG_URIK1)
   ∆rG' for R_URIK1 ⇌ ∆rG' forward coupling for R_URIK1  (cytosol)

265. forward use variable for URIK2 (V_FU_URIK2)
   1000 flux forward coupling for R_URIK2 → 1000 ∆rG' forward coupling for R_URIK2  (cytosol)

266. transformed Gibbs energy of reaction for URIK2 (V_DRG_URIK2)
   ∆rG' for R_URIK2 ⇌ ∆rG' forward coupling for R_URIK2  (cytosol)

267. forward use variable for NTPP2 (V_FU_NTPP2)
   1000 flux forward coupling for R_NTPP2 → 1000 ∆rG' forward coupling for R_NTPP2  (cytosol)

268. transformed Gibbs energy of reaction for NTPP2 (V_DRG_NTPP2)
   ∆rG' for R_NTPP2 ⇌ ∆rG' forward coupling for R_NTPP2  (cytosol)

269. forward use variable for PGL (V_FU_PGL)
   1000 flux forward coupling for R_PGL → 1000 ∆rG' forward coupling for R_PGL  (cytosol)

270. transformed Gibbs energy of reaction for PGL (V_DRG_PGL)
   ∆rG' for R_PGL ⇌ ∆rG' forward coupling for R_PGL  (cytosol)

271. forward use variable for CYTDK1 (V_FU_CYTDK1)
   1000 flux forward coupling for R_CYTDK1 → 1000 ∆rG' forward coupling for R_CYTDK1  (cytosol)

272. transformed Gibbs energy of reaction for CYTDK1 (V_DRG_CYTDK1)
   ∆rG' for R_CYTDK1 ⇌ ∆rG' forward coupling for R_CYTDK1  (cytosol)

273. reverse use variable for RPE (V_RU_RPE)
   1000 flux reverse coupling for R_RPE → 1000 ∆rG' reverse coupling for R_RPE + simultaneous use for R_RPE  (cytosol)

274. transformed Gibbs energy of reaction for RPE (V_DRG_RPE)
   ∆rG' for R_RPE + ∆rG' reverse coupling for R_RPE ⇌ ∆rG' forward coupling for R_RPE  (cytosol)

275. forward use variable for RPE (V_FU_RPE)
   1000 flux forward coupling for R_RPE → 1000 ∆rG' forward coupling for R_RPE + simultaneous use for R_RPE  (cytosol)

276. forward use variable for DHQTi (V_FU_DHQTi)
   1000 flux forward coupling for R_DHQTi → 1000 ∆rG' forward coupling for R_DHQTi  (cytosol)

277. transformed Gibbs energy of reaction for DHQTi (V_DRG_DHQTi)
   ∆rG' for R_DHQTi ⇌ ∆rG' forward coupling for R_DHQTi  (cytosol)

278. forward use variable for IPMD (V_FU_IPMD)
   1000 flux forward coupling for R_IPMD → 1000 ∆rG' forward coupling for R_IPMD  (cytosol)

279. transformed Gibbs energy of reaction for IPMD (V_DRG_IPMD)
   ∆rG' for R_IPMD ⇌ ∆rG' forward coupling for R_IPMD  (cytosol)

280. reverse use variable for AIRC3 (V_RU_AIRC3)
   1000 flux reverse coupling for R_AIRC3 → 1000 ∆rG' reverse coupling for R_AIRC3 + simultaneous use for R_AIRC3  (cytosol)

281. transformed Gibbs energy of reaction for AIRC3 (V_DRG_AIRC3)
   ∆rG' for R_AIRC3 + ∆rG' reverse coupling for R_AIRC3 ⇌ ∆rG' forward coupling for R_AIRC3  (cytosol)

282. forward use variable for AIRC3 (V_FU_AIRC3)
   1000 flux forward coupling for R_AIRC3 → 1000 ∆rG' forward coupling for R_AIRC3 + simultaneous use for R_AIRC3  (cytosol)

283. reverse use variable for TALA (V_RU_TALA)
   1000 flux reverse coupling for R_TALA → 1000 ∆rG' reverse coupling for R_TALA + simultaneous use for R_TALA  (cytosol)

284. transformed Gibbs energy of reaction for TALA (V_DRG_TALA)
   ∆rG' for R_TALA + ∆rG' reverse coupling for R_TALA ⇌ ∆rG' forward coupling for R_TALA  (cytosol)

285. forward use variable for TALA (V_FU_TALA)
   1000 flux forward coupling for R_TALA → 1000 ∆rG' forward coupling for R_TALA + simultaneous use for R_TALA  (cytosol)

286. reverse use variable for PUNP1 (V_RU_PUNP1)
   1000 flux reverse coupling for R_PUNP1 → 1000 ∆rG' reverse coupling for R_PUNP1 + simultaneous use for R_PUNP1  (cytosol)

287. transformed Gibbs energy of reaction for PUNP1 (V_DRG_PUNP1)
   ∆rG' for R_PUNP1 + ∆rG' reverse coupling for R_PUNP1 ⇌ ∆rG' forward coupling for R_PUNP1  (cytosol)

288. forward use variable for PUNP1 (V_FU_PUNP1)
   1000 flux forward coupling for R_PUNP1 → 1000 ∆rG' forward coupling for R_PUNP1 + simultaneous use for R_PUNP1  (cytosol)

289. reverse use variable for PUNP2 (V_RU_PUNP2)
   1000 flux reverse coupling for R_PUNP2 → 1000 ∆rG' reverse coupling for R_PUNP2 + simultaneous use for R_PUNP2  (cytosol)

290. transformed Gibbs energy of reaction for PUNP2 (V_DRG_PUNP2)
   ∆rG' for R_PUNP2 + ∆rG' reverse coupling for R_PUNP2 ⇌ ∆rG' forward coupling for R_PUNP2  (cytosol)

291. forward use variable for PUNP2 (V_FU_PUNP2)
   1000 flux forward coupling for R_PUNP2 → 1000 ∆rG' forward coupling for R_PUNP2 + simultaneous use for R_PUNP2  (cytosol)

292. reverse use variable for PUNP3 (V_RU_PUNP3)
   1000 flux reverse coupling for R_PUNP3 → 1000 ∆rG' reverse coupling for R_PUNP3 + simultaneous use for R_PUNP3  (cytosol)

293. transformed Gibbs energy of reaction for PUNP3 (V_DRG_PUNP3)
   ∆rG' for R_PUNP3 + ∆rG' reverse coupling for R_PUNP3 ⇌ ∆rG' forward coupling for R_PUNP3  (cytosol)

294. forward use variable for PUNP3 (V_FU_PUNP3)
   1000 flux forward coupling for R_PUNP3 → 1000 ∆rG' forward coupling for R_PUNP3 + simultaneous use for R_PUNP3  (cytosol)

295. reverse use variable for ADSL2r (V_RU_ADSL2r)
   1000 flux reverse coupling for R_ADSL2r → 1000 ∆rG' reverse coupling for R_ADSL2r + simultaneous use for R_ADSL2r  (cytosol)

296. transformed Gibbs energy of reaction for ADSL2r (V_DRG_ADSL2r)
   ∆rG' for R_ADSL2r + ∆rG' reverse coupling for R_ADSL2r ⇌ ∆rG' forward coupling for R_ADSL2r  (cytosol)

297. forward use variable for ADSL2r (V_FU_ADSL2r)
   1000 flux forward coupling for R_ADSL2r → 1000 ∆rG' forward coupling for R_ADSL2r + simultaneous use for R_ADSL2r  (cytosol)

298. reverse use variable for TKT1 (V_RU_TKT1)
   1000 flux reverse coupling for R_TKT1 → 1000 ∆rG' reverse coupling for R_TKT1 + simultaneous use for R_TKT1  (cytosol)

299. transformed Gibbs energy of reaction for TKT1 (V_DRG_TKT1)
   ∆rG' for R_TKT1 + ∆rG' reverse coupling for R_TKT1 ⇌ ∆rG' forward coupling for R_TKT1  (cytosol)

300. forward use variable for TKT1 (V_FU_TKT1)
   1000 flux forward coupling for R_TKT1 → 1000 ∆rG' forward coupling for R_TKT1 + simultaneous use for R_TKT1  (cytosol)

301. reverse use variable for PUNP5 (V_RU_PUNP5)
   1000 flux reverse coupling for R_PUNP5 → 1000 ∆rG' reverse coupling for R_PUNP5 + simultaneous use for R_PUNP5  (cytosol)

302. transformed Gibbs energy of reaction for PUNP5 (V_DRG_PUNP5)
   ∆rG' for R_PUNP5 + ∆rG' reverse coupling for R_PUNP5 ⇌ ∆rG' forward coupling for R_PUNP5  (cytosol)

303. forward use variable for PUNP5 (V_FU_PUNP5)
   1000 flux forward coupling for R_PUNP5 → 1000 ∆rG' forward coupling for R_PUNP5 + simultaneous use for R_PUNP5  (cytosol)

304. reverse use variable for PUNP6 (V_RU_PUNP6)
   1000 flux reverse coupling for R_PUNP6 → 1000 ∆rG' reverse coupling for R_PUNP6 + simultaneous use for R_PUNP6  (cytosol)

305. transformed Gibbs energy of reaction for PUNP6 (V_DRG_PUNP6)
   ∆rG' for R_PUNP6 + ∆rG' reverse coupling for R_PUNP6 ⇌ ∆rG' forward coupling for R_PUNP6  (cytosol)

306. forward use variable for PUNP6 (V_FU_PUNP6)
   1000 flux forward coupling for R_PUNP6 → 1000 ∆rG' forward coupling for R_PUNP6 + simultaneous use for R_PUNP6  (cytosol)

307. reverse use variable for PUNP7 (V_RU_PUNP7)
   1000 flux reverse coupling for R_PUNP7 → 1000 ∆rG' reverse coupling for R_PUNP7 + simultaneous use for R_PUNP7  (cytosol)

308. transformed Gibbs energy of reaction for PUNP7 (V_DRG_PUNP7)
   ∆rG' for R_PUNP7 + ∆rG' reverse coupling for R_PUNP7 ⇌ ∆rG' forward coupling for R_PUNP7  (cytosol)

309. forward use variable for PUNP7 (V_FU_PUNP7)
   1000 flux forward coupling for R_PUNP7 → 1000 ∆rG' forward coupling for R_PUNP7 + simultaneous use for R_PUNP7  (cytosol)

310. forward use variable for G6PDA (V_FU_G6PDA)
   1000 flux forward coupling for R_G6PDA → 1000 ∆rG' forward coupling for R_G6PDA  (cytosol)

311. transformed Gibbs energy of reaction for G6PDA (V_DRG_G6PDA)
   ∆rG' for R_G6PDA ⇌ ∆rG' forward coupling for R_G6PDA  (cytosol)

312. reverse use variable for ALCD2x (V_RU_ALCD2x)
   1000 flux reverse coupling for R_ALCD2x → 1000 ∆rG' reverse coupling for R_ALCD2x + simultaneous use for R_ALCD2x  (cytosol)

313. transformed Gibbs energy of reaction for ALCD2x (V_DRG_ALCD2x)
   ∆rG' for R_ALCD2x + ∆rG' reverse coupling for R_ALCD2x ⇌ ∆rG' forward coupling for R_ALCD2x  (cytosol)

314. forward use variable for ALCD2x (V_FU_ALCD2x)
   1000 flux forward coupling for R_ALCD2x → 1000 ∆rG' forward coupling for R_ALCD2x + simultaneous use for R_ALCD2x  (cytosol)

315. forward use variable for ALDD2y (V_FU_ALDD2y)
   1000 flux forward coupling for R_ALDD2y → 1000 ∆rG' forward coupling for R_ALDD2y  (cytosol)

316. transformed Gibbs energy of reaction for ALDD2y (V_DRG_ALDD2y)
   ∆rG' for R_ALDD2y ⇌ ∆rG' forward coupling for R_ALDD2y  (cytosol)

317. forward use variable for TMDS (V_FU_TMDS)
   1000 flux forward coupling for R_TMDS → 1000 ∆rG' forward coupling for R_TMDS  (cytosol)

318. transformed Gibbs energy of reaction for TMDS (V_DRG_TMDS)
   ∆rG' for R_TMDS ⇌ ∆rG' forward coupling for R_TMDS  (cytosol)

319. reverse use variable for RMI (V_RU_RMI)
   1000 flux reverse coupling for R_RMI → 1000 ∆rG' reverse coupling for R_RMI + simultaneous use for R_RMI  (cytosol)

320. transformed Gibbs energy of reaction for RMI (V_DRG_RMI)
   ∆rG' for R_RMI + ∆rG' reverse coupling for R_RMI ⇌ ∆rG' forward coupling for R_RMI  (cytosol)

321. forward use variable for RMI (V_FU_RMI)
   1000 flux forward coupling for R_RMI → 1000 ∆rG' forward coupling for R_RMI + simultaneous use for R_RMI  (cytosol)

322. forward use variable for TMDK1 (V_FU_TMDK1)
   1000 flux forward coupling for R_TMDK1 → 1000 ∆rG' forward coupling for R_TMDK1  (cytosol)

323. transformed Gibbs energy of reaction for TMDK1 (V_DRG_TMDK1)
   ∆rG' for R_TMDK1 ⇌ ∆rG' forward coupling for R_TMDK1  (cytosol)

324. reverse use variable for LYSAM (V_RU_LYSAM)
   1000 flux reverse coupling for R_LYSAM → 1000 ∆rG' reverse coupling for R_LYSAM + simultaneous use for R_LYSAM  (cytosol)

325. transformed Gibbs energy of reaction for LYSAM (V_DRG_LYSAM)
   ∆rG' for R_LYSAM + ∆rG' reverse coupling for R_LYSAM ⇌ ∆rG' forward coupling for R_LYSAM  (cytosol)

326. forward use variable for LYSAM (V_FU_LYSAM)
   1000 flux forward coupling for R_LYSAM → 1000 ∆rG' forward coupling for R_LYSAM + simultaneous use for R_LYSAM  (cytosol)

327. forward use variable for PPCDC (V_FU_PPCDC)
   1000 flux forward coupling for R_PPCDC → 1000 ∆rG' forward coupling for R_PPCDC  (cytosol)

328. transformed Gibbs energy of reaction for PPCDC (V_DRG_PPCDC)
   ∆rG' for R_PPCDC ⇌ ∆rG' forward coupling for R_PPCDC  (cytosol)

329. forward use variable for FTHFD (V_FU_FTHFD)
   1000 flux forward coupling for R_FTHFD → 1000 ∆rG' forward coupling for R_FTHFD  (cytosol)

330. transformed Gibbs energy of reaction for FTHFD (V_DRG_FTHFD)
   ∆rG' for R_FTHFD ⇌ ∆rG' forward coupling for R_FTHFD  (cytosol)

331. forward use variable for DHAD1 (V_FU_DHAD1)
   1000 flux forward coupling for R_DHAD1 → 1000 ∆rG' forward coupling for R_DHAD1  (cytosol)

332. transformed Gibbs energy of reaction for DHAD1 (V_DRG_DHAD1)
   ∆rG' for R_DHAD1 ⇌ ∆rG' forward coupling for R_DHAD1  (cytosol)

333. reverse use variable for IPPMIa (V_RU_IPPMIa)
   1000 flux reverse coupling for R_IPPMIa → 1000 ∆rG' reverse coupling for R_IPPMIa + simultaneous use for R_IPPMIa  (cytosol)

334. transformed Gibbs energy of reaction for IPPMIa (V_DRG_IPPMIa)
   ∆rG' for R_IPPMIa + ∆rG' reverse coupling for R_IPPMIa ⇌ ∆rG' forward coupling for R_IPPMIa  (cytosol)

335. forward use variable for IPPMIa (V_FU_IPPMIa)
   1000 flux forward coupling for R_IPPMIa → 1000 ∆rG' forward coupling for R_IPPMIa + simultaneous use for R_IPPMIa  (cytosol)

336. forward use variable for G3PD7 (V_FU_G3PD7)
   1000 flux forward coupling for R_G3PD7 → 1000 ∆rG' forward coupling for R_G3PD7  (cytosol)

337. transformed Gibbs energy of reaction for G3PD7 (V_DRG_G3PD7)
   ∆rG' for R_G3PD7 ⇌ ∆rG' forward coupling for R_G3PD7  (cytosol)

338. forward use variable for EDD (V_FU_EDD)
   1000 flux forward coupling for R_EDD → 1000 ∆rG' forward coupling for R_EDD  (cytosol)

339. transformed Gibbs energy of reaction for EDD (V_DRG_EDD)
   ∆rG' for R_EDD ⇌ ∆rG' forward coupling for R_EDD  (cytosol)

340. forward use variable for NADH9 (V_FU_NADH9)
   1000 flux forward coupling for R_NADH9 → 1000 ∆rG' forward coupling for R_NADH9  (cytosol)

341. transformed Gibbs energy of reaction for NADH9 (V_DRG_NADH9)
   ∆rG' for R_NADH9 ⇌ ∆rG' forward coupling for R_NADH9  (cytosol)

342. forward use variable for NADH10 (V_FU_NADH10)
   1000 flux forward coupling for R_NADH10 → 1000 ∆rG' forward coupling for R_NADH10  (cytosol)

343. transformed Gibbs energy of reaction for NADH10 (V_DRG_NADH10)
   ∆rG' for R_NADH10 ⇌ ∆rG' forward coupling for R_NADH10  (cytosol)

344. reverse use variable for ADK4 (V_RU_ADK4)
   1000 flux reverse coupling for R_ADK4 → 1000 ∆rG' reverse coupling for R_ADK4 + simultaneous use for R_ADK4  (cytosol)

345. transformed Gibbs energy of reaction for ADK4 (V_DRG_ADK4)
   ∆rG' for R_ADK4 + ∆rG' reverse coupling for R_ADK4 ⇌ ∆rG' forward coupling for R_ADK4  (cytosol)

346. forward use variable for ADK4 (V_FU_ADK4)
   1000 flux forward coupling for R_ADK4 → 1000 ∆rG' forward coupling for R_ADK4 + simultaneous use for R_ADK4  (cytosol)

347. forward use variable for INSK (V_FU_INSK)
   1000 flux forward coupling for R_INSK → 1000 ∆rG' forward coupling for R_INSK  (cytosol)

348. transformed Gibbs energy of reaction for INSK (V_DRG_INSK)
   ∆rG' for R_INSK ⇌ ∆rG' forward coupling for R_INSK  (cytosol)

349. reverse use variable for MDH (V_RU_MDH)
   1000 flux reverse coupling for R_MDH → 1000 ∆rG' reverse coupling for R_MDH + simultaneous use for R_MDH  (cytosol)

350. transformed Gibbs energy of reaction for MDH (V_DRG_MDH)
   ∆rG' for R_MDH + ∆rG' reverse coupling for R_MDH ⇌ ∆rG' forward coupling for R_MDH  (cytosol)

351. forward use variable for MDH (V_FU_MDH)
   1000 flux forward coupling for R_MDH → 1000 ∆rG' forward coupling for R_MDH + simultaneous use for R_MDH  (cytosol)

352. forward use variable for ABTA (V_FU_ABTA)
   1000 flux forward coupling for R_ABTA → 1000 ∆rG' forward coupling for R_ABTA  (cytosol)

353. transformed Gibbs energy of reaction for ABTA (V_DRG_ABTA)
   ∆rG' for R_ABTA ⇌ ∆rG' forward coupling for R_ABTA  (cytosol)

354. reverse use variable for FUM (V_RU_FUM)
   1000 flux reverse coupling for R_FUM → 1000 ∆rG' reverse coupling for R_FUM + simultaneous use for R_FUM  (cytosol)

355. transformed Gibbs energy of reaction for FUM (V_DRG_FUM)
   ∆rG' for R_FUM + ∆rG' reverse coupling for R_FUM ⇌ ∆rG' forward coupling for R_FUM  (cytosol)

356. forward use variable for FUM (V_FU_FUM)
   1000 flux forward coupling for R_FUM → 1000 ∆rG' forward coupling for R_FUM + simultaneous use for R_FUM  (cytosol)

357. forward use variable for FMNAT (V_FU_FMNAT)
   1000 flux forward coupling for R_FMNAT → 1000 ∆rG' forward coupling for R_FMNAT  (cytosol)

358. transformed Gibbs energy of reaction for FMNAT (V_DRG_FMNAT)
   ∆rG' for R_FMNAT ⇌ ∆rG' forward coupling for R_FMNAT  (cytosol)

359. forward use variable for PYDXNK (V_FU_PYDXNK)
   1000 flux forward coupling for R_PYDXNK → 1000 ∆rG' forward coupling for R_PYDXNK  (cytosol)

360. transformed Gibbs energy of reaction for PYDXNK (V_DRG_PYDXNK)
   ∆rG' for R_PYDXNK ⇌ ∆rG' forward coupling for R_PYDXNK  (cytosol)

361. forward use variable for PYAM5PO (V_FU_PYAM5PO)
   1000 flux forward coupling for R_PYAM5PO → 1000 ∆rG' forward coupling for R_PYAM5PO  (cytosol)

362. transformed Gibbs energy of reaction for PYAM5PO (V_DRG_PYAM5PO)
   ∆rG' for R_PYAM5PO ⇌ ∆rG' forward coupling for R_PYAM5PO  (cytosol)

363. forward use variable for SSALx (V_FU_SSALx)
   1000 flux forward coupling for R_SSALx → 1000 ∆rG' forward coupling for R_SSALx  (cytosol)

364. transformed Gibbs energy of reaction for SSALx (V_DRG_SSALx)
   ∆rG' for R_SSALx ⇌ ∆rG' forward coupling for R_SSALx  (cytosol)

365. forward use variable for ASPT (V_FU_ASPT)
   1000 flux forward coupling for R_ASPT → 1000 ∆rG' forward coupling for R_ASPT  (cytosol)

366. transformed Gibbs energy of reaction for ASPT (V_DRG_ASPT)
   ∆rG' for R_ASPT ⇌ ∆rG' forward coupling for R_ASPT  (cytosol)

367. reverse use variable for OHPBAT (V_RU_OHPBAT)
   1000 flux reverse coupling for R_OHPBAT → 1000 ∆rG' reverse coupling for R_OHPBAT + simultaneous use for R_OHPBAT  (cytosol)

368. transformed Gibbs energy of reaction for OHPBAT (V_DRG_OHPBAT)
   ∆rG' for R_OHPBAT + ∆rG' reverse coupling for R_OHPBAT ⇌ ∆rG' forward coupling for R_OHPBAT  (cytosol)

369. forward use variable for OHPBAT (V_FU_OHPBAT)
   1000 flux forward coupling for R_OHPBAT → 1000 ∆rG' forward coupling for R_OHPBAT + simultaneous use for R_OHPBAT  (cytosol)

370. forward use variable for SERD_L (V_FU_SERD_L)
   1000 flux forward coupling for R_SERD_L → 1000 ∆rG' forward coupling for R_SERD_L  (cytosol)

371. transformed Gibbs energy of reaction for SERD_L (V_DRG_SERD_L)
   ∆rG' for R_SERD_L ⇌ ∆rG' forward coupling for R_SERD_L  (cytosol)

372. forward use variable for NADDP (V_FU_NADDP)
   1000 flux forward coupling for R_NADDP → 1000 ∆rG' forward coupling for R_NADDP  (cytosol)

373. transformed Gibbs energy of reaction for NADDP (V_DRG_NADDP)
   ∆rG' for R_NADDP ⇌ ∆rG' forward coupling for R_NADDP  (cytosol)

374. forward use variable for THRD (V_FU_THRD)
   1000 flux forward coupling for R_THRD → 1000 ∆rG' forward coupling for R_THRD  (cytosol)

375. transformed Gibbs energy of reaction for THRD (V_DRG_THRD)
   ∆rG' for R_THRD ⇌ ∆rG' forward coupling for R_THRD  (cytosol)

376. forward use variable for HEX4 (V_FU_HEX4)
   1000 flux forward coupling for R_HEX4 → 1000 ∆rG' forward coupling for R_HEX4  (cytosol)

377. transformed Gibbs energy of reaction for HEX4 (V_DRG_HEX4)
   ∆rG' for R_HEX4 ⇌ ∆rG' forward coupling for R_HEX4  (cytosol)

378. forward use variable for NMNAT (V_FU_NMNAT)
   1000 flux forward coupling for R_NMNAT → 1000 ∆rG' forward coupling for R_NMNAT  (cytosol)

379. transformed Gibbs energy of reaction for NMNAT (V_DRG_NMNAT)
   ∆rG' for R_NMNAT ⇌ ∆rG' forward coupling for R_NMNAT  (cytosol)

380. reverse use variable for KARA1 (V_RU_KARA1)
   1000 flux reverse coupling for R_KARA1 → 1000 ∆rG' reverse coupling for R_KARA1 + simultaneous use for R_KARA1  (cytosol)

381. transformed Gibbs energy of reaction for KARA1 (V_DRG_KARA1)
   ∆rG' for R_KARA1 + ∆rG' reverse coupling for R_KARA1 ⇌ ∆rG' forward coupling for R_KARA1  (cytosol)

382. forward use variable for KARA1 (V_FU_KARA1)
   1000 flux forward coupling for R_KARA1 → 1000 ∆rG' forward coupling for R_KARA1 + simultaneous use for R_KARA1  (cytosol)

383. forward use variable for HMPK1 (V_FU_HMPK1)
   1000 flux forward coupling for R_HMPK1 → 1000 ∆rG' forward coupling for R_HMPK1  (cytosol)

384. transformed Gibbs energy of reaction for HMPK1 (V_DRG_HMPK1)
   ∆rG' for R_HMPK1 ⇌ ∆rG' forward coupling for R_HMPK1  (cytosol)

385. reverse use variable for KARA2 (V_RU_KARA2)
   1000 flux reverse coupling for R_KARA2 → 1000 ∆rG' reverse coupling for R_KARA2 + simultaneous use for R_KARA2  (cytosol)

386. transformed Gibbs energy of reaction for KARA2 (V_DRG_KARA2)
   ∆rG' for R_KARA2 + ∆rG' reverse coupling for R_KARA2 ⇌ ∆rG' forward coupling for R_KARA2  (cytosol)

387. forward use variable for KARA2 (V_FU_KARA2)
   1000 flux forward coupling for R_KARA2 → 1000 ∆rG' forward coupling for R_KARA2 + simultaneous use for R_KARA2  (cytosol)

388. forward use variable for ACCOAC (V_FU_ACCOAC)
   1000 flux forward coupling for R_ACCOAC → 1000 ∆rG' forward coupling for R_ACCOAC  (cytosol)

389. transformed Gibbs energy of reaction for ACCOAC (V_DRG_ACCOAC)
   ∆rG' for R_ACCOAC ⇌ ∆rG' forward coupling for R_ACCOAC  (cytosol)

390. forward use variable for NADK (V_FU_NADK)
   1000 flux forward coupling for R_NADK → 1000 ∆rG' forward coupling for R_NADK  (cytosol)

391. transformed Gibbs energy of reaction for NADK (V_DRG_NADK)
   ∆rG' for R_NADK ⇌ ∆rG' forward coupling for R_NADK  (cytosol)

392. forward use variable for GLXCL (V_FU_GLXCL)
   1000 flux forward coupling for R_GLXCL → 1000 ∆rG' forward coupling for R_GLXCL  (cytosol)

393. transformed Gibbs energy of reaction for GLXCL (V_DRG_GLXCL)
   ∆rG' for R_GLXCL ⇌ ∆rG' forward coupling for R_GLXCL  (cytosol)

394. reverse use variable for ICHORS_copy2 (V_RU_ICHORS_copy2)
   1000 flux reverse coupling for R_ICHORS_copy2 → 1000 ∆rG' reverse coupling for R_ICHORS_copy2 + simultaneous use for R_ICHORS_copy2  (cytosol)

395. transformed Gibbs energy of reaction for ICHORS_copy2 (V_DRG_ICHORS_copy2)
   ∆rG' for R_ICHORS_copy2 + ∆rG' reverse coupling for R_ICHORS_copy2 ⇌ ∆rG' forward coupling for R_ICHORS_copy2  (cytosol)

396. forward use variable for ICHORS_copy2 (V_FU_ICHORS_copy2)
   1000 flux forward coupling for R_ICHORS_copy2 → 1000 ∆rG' forward coupling for R_ICHORS_copy2 + simultaneous use for R_ICHORS_copy2  (cytosol)

397. forward use variable for SUCBZS (V_FU_SUCBZS)
   1000 flux forward coupling for R_SUCBZS → 1000 ∆rG' forward coupling for R_SUCBZS  (cytosol)

398. transformed Gibbs energy of reaction for SUCBZS (V_DRG_SUCBZS)
   ∆rG' for R_SUCBZS ⇌ ∆rG' forward coupling for R_SUCBZS  (cytosol)

399. reverse use variable for DHBD (V_RU_DHBD)
   1000 flux reverse coupling for R_DHBD → 1000 ∆rG' reverse coupling for R_DHBD + simultaneous use for R_DHBD  (cytosol)

400. transformed Gibbs energy of reaction for DHBD (V_DRG_DHBD)
   ∆rG' for R_DHBD + ∆rG' reverse coupling for R_DHBD ⇌ ∆rG' forward coupling for R_DHBD  (cytosol)

401. forward use variable for DHBD (V_FU_DHBD)
   1000 flux forward coupling for R_DHBD → 1000 ∆rG' forward coupling for R_DHBD + simultaneous use for R_DHBD  (cytosol)

402. forward use variable for ICHORT (V_FU_ICHORT)
   1000 flux forward coupling for R_ICHORT → 1000 ∆rG' forward coupling for R_ICHORT  (cytosol)

403. transformed Gibbs energy of reaction for ICHORT (V_DRG_ICHORT)
   ∆rG' for R_ICHORT ⇌ ∆rG' forward coupling for R_ICHORT  (cytosol)

404. forward use variable for RBK_L1 (V_FU_RBK_L1)
   1000 flux forward coupling for R_RBK_L1 → 1000 ∆rG' forward coupling for R_RBK_L1  (cytosol)

405. transformed Gibbs energy of reaction for RBK_L1 (V_DRG_RBK_L1)
   ∆rG' for R_RBK_L1 ⇌ ∆rG' forward coupling for R_RBK_L1  (cytosol)

406. reverse use variable for RBP4E (V_RU_RBP4E)
   1000 flux reverse coupling for R_RBP4E → 1000 ∆rG' reverse coupling for R_RBP4E + simultaneous use for R_RBP4E  (cytosol)

407. transformed Gibbs energy of reaction for RBP4E (V_DRG_RBP4E)
   ∆rG' for R_RBP4E + ∆rG' reverse coupling for R_RBP4E ⇌ ∆rG' forward coupling for R_RBP4E  (cytosol)

408. forward use variable for RBP4E (V_FU_RBP4E)
   1000 flux forward coupling for R_RBP4E → 1000 ∆rG' forward coupling for R_RBP4E + simultaneous use for R_RBP4E  (cytosol)

409. forward use variable for TARTD (V_FU_TARTD)
   1000 flux forward coupling for R_TARTD → 1000 ∆rG' forward coupling for R_TARTD  (cytosol)

410. transformed Gibbs energy of reaction for TARTD (V_DRG_TARTD)
   ∆rG' for R_TARTD ⇌ ∆rG' forward coupling for R_TARTD  (cytosol)